KBase model GCF_000012405.1: genome-scale metabolic model of Thermobifida fusca YX

The model has 1146 reactions, 1091 metabolites and 674 genes. Metabolites by compartment: cytosol 1003, extracellular space 88.
The model file names no subsystems; reactions are grouped by the subsystem or pathway that their identifiers have in BiGG, VMH, KEGG or MetaCyc, so a group may be only a fragment of its pathway.

Subsystems (reactions, genes):
- Reactions with no subsystem: 218, 182
- Exchange and demand reactions: 91, 0
- Glycerophospholipid metabolism: 90, 16
- Transport: 56, 34
- Purine metabolism: 48, 35
- Porphyrin and chlorophyll metabolism: 37, 24
- Transport, Inner Membrane: 32, 21
- Fatty acid biosynthesis: 29, 16
- Pyrimidine metabolism: 25, 21
- Arginine and proline metabolism: 22, 21
- Glycine, serine and threonine metabolism: 19, 22
- Phenylalanine, tyrosine and tryptophan biosynthesis: 19, 17
- Glycolysis / Gluconeogenesis: 18, 28
- Lipopolysaccharide biosynthesis: 18, 1
- Fatty acid elongation: 17, 15
- Pentose phosphate pathway: 17, 15
- Ubiquinone and other terpenoid-quinone biosynthesis: 16, 11
- Valine, leucine and isoleucine degradation: 16, 25
- Alanine, aspartate and glutamate metabolism: 14, 16
- Folate biosynthesis: 13, 8
- Histidine metabolism: 13, 18
- Terpenoid backbone biosynthesis: 13, 8
- Cysteine and methionine metabolism: 13, 11
- Citrate cycle (TCA cycle): 11, 8
- Pantothenate and CoA biosynthesis: 11, 8
- Nicotinate and nicotinamide metabolism: 11, 9
- Amino sugar and nucleotide sugar metabolism: 11, 12
- Lipopolysaccharide Biosynthesis / Recycling: 10, 0
- Starch and sucrose metabolism: 9, 8
- Riboflavin metabolism: 9, 6
- Inorganic Ion Transport and Metabolism: 9, 10
- Glyoxylate and dicarboxylate metabolism: 9, 12
- Valine, leucine and isoleucine biosynthesis: 8, 6
- Lysine biosynthesis: 8, 4
- Pyruvate metabolism: 8, 9
- Peptidoglycan biosynthesis: 7, 5
- Oxidative Phosphorylation: 7, 12
- Thiamine metabolism: 7, 6
- beta-Alanine metabolism: 6, 15
- Vitamin B6 metabolism: 6, 6
- Propanoate metabolism: 6, 4
- One carbon pool by folate: 6, 3
- Glycerolipid metabolism: 5, 13
- Cofactor and Prosthetic Group Biosynthesis: 5, 8
- Fatty Acid Degradation: 5, 16
- Streptomycin biosynthesis: 5, 4
- Pentose and glucuronate interconversions: 4, 4
- Alternate Carbon Metabolism: 4, 4
- Tryptophan metabolism: 4, 5
- Carotenoid biosynthesis: 3, 1
- Methane metabolism: 3, 3
- Phenylalanine metabolism: 3, 5
- Ascorbate and aldarate metabolism: 3, 2
- Inositol phosphate metabolism: 3, 3
- Fructose and mannose metabolism: 3, 3
- Carbon fixation in photosynthetic organisms: 3, 3
- Sulfur metabolism: 3, 3
- Galactose metabolism: 3, 6
- Nitrogen metabolism: 3, 2
- D-Glutamine and D-glutamate metabolism: 3, 3
- Benzoate degradation: 2, 3
- superpathway of chorismate metabolism: 2, 1
- Lysine degradation: 2, 10
- Citric Acid Cycle: 2, 2
- Lipid A-core biosynthesis (E. coli K-12): 2, 1
- Glutathione metabolism: 2, 4
- adenosylcobalamin biosynthesis II (aerobic): 2, 2
- D-Alanine metabolism: 2, 1
- aerobic respiration I (cytochrome c): 2, 4
- Synthesis and degradation of ketone bodies: 2, 3
- long-chain fatty acid activation: 2, 6
- Valine, leucine, and isoleucine metabolism: 2, 2
- Cysteine Metabolism: 1, 2
- (aminomethyl)phosphonate degradation: 1, 1
- Methionine Metabolism: 1, 1
- Taurine and hypotaurine metabolism: 1, 1
- Transport, Vacuolar: 1, 0
- Purine and Pyrimidine Biosynthesis: 1, 3
- Vitamin B12 metabolism: 1, 1
- Butirosin and neomycin biosynthesis: 1, 4
- Teichoic acid biosynthesis: 1, 1
- superpathway of phospholipid biosynthesis I (bacteria): 1, 1
- Peptidoglycan Metabolism: 1, 2
- Aminobenzoate degradation: 1, 1
- superoxide radicals degradation: 1, 1
- Oxidoreduction of electron transfer metabolites: 1, 14
- Alanine and Aspartate Metabolism: 1, 1
- formaldehyde oxidation II (glutathione-dependent): 1, 2
- heterolactic fermentation: 1, 1
- ATP biosynthesis: 1, 6
- Biotin metabolism: 1, 1
- Carbohydrates and related molecules: 1, 1
- Butanoate metabolism: 1, 7
- trehalose degradation III: 1, 1
- ophiobolin F biosynthesis: 1, 1
- enterobacterial common antigen biosynthesis: 1, 2
- Quinone Biosynthesis: 1, 1
- Central Metabolism: 1, 2
- Carbon fixation pathways in prokaryotes: 1, 2
- superpathway of cytosolic glycolysis (plants), pyruvate dehydrogenase and TCA cycle: 1, 1
- Channel-type facilitator: 1, 4
- Styrene degradation: 1, 1
- trehalose biosynthesis I: 1, 1
- Nucleotide Metabolism: 1, 1
- superpathway of histidine, purine, and pyrimidine biosynthesis: 1, 3
- Respiration: 1, 1
- sedoheptulose bisphosphate bypass: 1, 1
- pentose phosphate pathway (oxidative branch) I: 1, 1
- Fatty acid activation: 1, 6
- Threonine and Lysine Metabolism: 1, 0
- Fatty acid synthesis: 1, 0
- Transport, extracellular: 1, 0
- Lipids: 1, 0
- superpathway of (Kdo)2-lipid A biosynthesis: 1, 0
- L-isoleucine degradation I: 1, 0
- L-lysine biosynthesis I: 1, 0

Biomass reaction GramNegativeBiomass auto biomass: 35.5403 H2O + 40.1102 ATP + 0.00309647 NAD + 0.00309647 NADP + 0.00309647 CoA + 0.00309647 FAD + 0.00309647 Pyridoxal phosphate + 0.00309647 S-Adenosyl-L-methionine + 0.219088 L-Glutamate + 0.00309647 Heme + 0.00309647 Mn2+ + 0.50987 Glycine + 0.00309647 Zn2+ + 0.427934 L-Alanine + 0.135407 GTP + 0.285438 L-Lysine + 0.200831 L-Aspartate + 0.00309647 GSH + 0.00309647 Sulfate + 0.246697 L-Arginine + 0.0841036 CTP + 0.219088 L-Glutamine + 0.179456 L-Serine + 0.00309647 TPP + 0.00309647 Cu2+ + 0.127801 L-Methionine + 0.0908319 UTP + 0.00309647 Ca2+ + 0.0472019 L-Tryptophan + 0.154519 L-Phenylalanine + 0.120677 L-Tyrosine + 0.0761465 L-Cysteine + 0.00309647 Tetrahydrofolate + 0.00309647 Cl- + 0.375389 L-Leucine + 0.0104116 dATP + 0.00309647 Putrescine + 0.0792636 L-Histidine + 0.184355 L-Proline + 0.200831 L-Asparagine + 0.00309647 Co2+ + 0.352233 L-Valine + 0.211073 L-Threonine + 0.00309647 Calomide + 0.00309647 10-Formyltetrahydrofolate + 0.00309647 K+ + 0.00309647 Riboflavin + 0.021624 dGTP + 0.00309647 Mg + 0.00309647 Spermidine + 0.241799 L-Isoleucine + 0.00309647 5-Methyltetrahydrofolate + 0.021624 dCTP + 0.0104116 TTP + 0.00309647 Siroheme + 0.0250106 Bactoprenyl diphosphate + 0.00309647 Fe2+ + 0.00309647 fe3 + 0.00309647 ACP + 0.00309647 2-Demethylmenaquinone 8 + 0.0250106 core oligosaccharide lipid A + 0.00309647 Menaquinone 8 + 0.010648 phosphatidylethanolamine dioctadecanoyl + 0.010648 Phosphatidylglycerol dioctadecanoyl + 0.00309647 Ubiquinone-8 + 0.0250106 Peptidoglycan polymer (n subunits) + 0.010648 Diisoheptadecanoylphosphatidylethanolamine + 0.010648 Dianteisoheptadecanoylphosphatidylethanolamine + 0.010648 Diisoheptadecanoylphosphatidylglycerol + 0.010648 Dianteisoheptadecanoylphosphatidylglycerol + 0.010648 Stearoylcardiolipin (B. subtilis) + 0.010648 Isoheptadecanoylcardiolipin (B. subtilis) + 0.010648 Anteisoheptadecanoylcardiolipin (B. subtilis) + Protein biosynthesis + DNA replication + RNA transcription => 40 ADP + 39.9969 Phosphate + 0.484589 PPi + 40 H+ + 0.00309647 Dimethylbenzimidazole + 0.00309647 Cobinamide + Biomass + 0.00309647 apo-ACP + 0.0250106 Peptidoglycan polymer (n-1 subunits)